AGORA2 Helicobacter pylori GAMchJs117Ai: Pyruvate metabolism
Organism: Helicobacter pylori GAMchJs117Ai
9 reactions and 18 genes.
Reactions are grouped by the subsystem they have in other AGORA2 strains.

1. aldehyde dehydrogenase (aminoacetaldehyde, nad[c]) (AACGLYDH), EC 1.2.1.3
   Aminoacetaldehyde + H2O + NAD+ <-> Glycine + 2 H+ + NADH  (cytoplasm)
   Genes: WP_001974835.1
   MetaNetX MNXR27865

2. Acetyl-CoA:carbon-dioxide ligase (ADP-forming) (ACCOACL), EC 6.4.1.2
   Acetyl-CoA + Carboxybiotin-carboxyl-carrier protein -> Holocarboxylase (biotin covalent bound to Lys residue of apoC) + Malonyl-CoA  (cytoplasm)
   Genes: HMPREF1433_RS04925 and HMPREF1433_RS03825
   MetaNetX MNXR48676

3. acetate kinase (ACKr), EC 2.7.2.1
   Acetate + ATP <-> Acetyl phosphate + ADP  (cytoplasm)
   Genes: WP_025449844.1 or HMPREF1433_RS00290
   MetaNetX MNXR390

4. phosphotransacetylase (PTAr), EC 2.3.1.8
   Acetyl-CoA + phosphate <-> Acetyl phosphate + CoA  (cytoplasm)
   Genes: HMPREF1433_RS00285 or WP_025449843.1
   MetaNetX MNXR4502

5. Acyl-CoA hydrolase (ACOAH)
   Acyl coenzyme A + H2O <-> R total + CoA + 2 H+  (cytoplasm)
   Genes: HMPREF1433_RS04670

6. (R)-Acetoin racemase (ACTNR)
   (R)-Acetoin <-> (S)-Acetoin  (cytoplasm)
   Genes: HMPREF1433_RS02745 or WP_000861476.1

7. (S)-alpha-hydroxyglutarate dehydrogenase (AHGDH)
   NAD+ + (S)-2-Hydroxyglutarate <-> 2-Oxoglutarate + H+ + NADH  (cytoplasm)
   Genes: WP_000285083.1

8. alcohol dehydrogenase (glycerol) (ALCD19), EC 1.1.1.1
   D-Glyceraldehyde + H+ + NADH <-> Glycerol + NAD+  (cytoplasm)
   Genes: WP_025449862.1 or HMPREF1433_RS01470 or HMPREF1433_RS02700
   MetaNetX MNXR68334

9. Pyruvate-flavodoxin oxidoreductase (EC 1.2.7.-) (POR4), EC 1.2.7.1
   Acetyl-CoA + CO2 + Reduced ferredoxin <-> CoA + Oxidized ferredoxin + H+ + Pyruvate  (cytoplasm)
   Genes: HMPREF1433_RS01490 or HMPREF1433_RS01505 or HMPREF1433_RS01500 or HMPREF1433_RS01495
   MetaNetX MNXR84837